One subsystem of lys_ana (SBRG/MetPath), a genome-scale metabolic model of Escherichia coli str. K-12 substr. MG1655: 1 reaction.

Boundary reactions, extracellular space, both ways: D-Glucose.

Subsystem: Extracellular exchange